Streptomycin biosynthesis in Weeksella virosa DSM 16922
Subsystem of KBase model GCF_000189415.1, a genome-scale metabolic model of Weeksella virosa DSM 16922. It holds 4 reactions and 7 genes.
The model file names no subsystems; reactions are grouped by the subsystem or pathway that their identifiers have in BiGG, VMH, KEGG or MetaCyc, so a group may be only a fragment of its pathway.

reaction | equation | compartment | EC | gene rule | PMID
dTTP:alpha-D-glucose-1-phosphate thymidylyltransferase | Glucose-1-phosphate + TTP <-> PPi + dTDPglucose | cytosol | 2.7.7.24 | WEEVI_RS02140 and WEEVI_RS05905 and WEEVI_RS03110 | -
dTDPglucose 4,6-hydro-lyase | dTDPglucose -> H2O + dTDP-4-oxo-6-deoxy-D-glucose | cytosol | 4.2.1.46 | WEEVI_RS04945 and WEEVI_RS03120 | -
dTDP-4-dehydro-6-deoxy-D-glucose 3,5-epimerase | dTDP-4-oxo-6-deoxy-D-glucose <-> dTDP-4-oxo-L-rhamnose | cytosol | 5.1.3.13 | WEEVI_RS05690 | -
dTDP-6-deoxy-L-mannose:NADP+ 4-oxidoreductase | NADP + dTDP-rhamnose <-> NADPH + H+ + dTDP-4-oxo-L-rhamnose | cytosol | 1.1.1.133 | WEEVI_RS05685 | -